Model Exported from COBRA Toolbox (emilpaulitz/PCM): Water-water cycle (part 127 of 206)
Organism: an organism or community that the file does not name
4779 reactions and 70 genes.

2932. photosystem II (PSII_h_EXP_3578), EC 1.10.3.9
   2 H2O, water [chloroplast] + 4 H+, proton [chloroplast] + 4 Photon [chloroplast] + 2 Plastoquinone-9 [chloroplast] + 0.00847227 prot_G00024 [chloroplast] + 0.00585607 prot_G00137 [chloroplast] + 0.00852701 prot_G00232 [chloroplast] + 0.0043989 prot_G00284 [chloroplast] + 0.00411388 prot_G00503 [chloroplast] + 0.00354605 prot_G00579 [chloroplast] + 0.0105973 prot_G00800 [chloroplast] + 0.00334461 prot_G00816 [chloroplast] + 0.00747528 prot_G01199 [chloroplast] + 0.0266649 prot_G01619 [chloroplast] + 0.0033811 prot_G01664 [chloroplast] + 0.0118793 prot_G01761 [chloroplast] + 0.0167511 prot_G01767 [chloroplast] + 0.0144323 prot_P56761 [chloroplast] + 0.00342562 prot_P56779 [chloroplast] + 0.00150243 prot_P56781 [chloroplast] + 0.0025454 prot_P56782 [chloroplast] + 0.00239724 prot_P56790 [chloroplast] + 0.00163125 prot_P60129 [chloroplast] + 0.00139477 prot_P61839 [chloroplast] + 0.00161446 prot_P62095 [chloroplast] + 0.00152104 prot_P62100 [chloroplast] + 0.00138054 prot_P62109 [chloroplast] + 0.00172321 prot_P62113 [chloroplast] -> O2, oxygen [chloroplast] + 4 H+, proton [thylakoidLumen] + 2 Plastoquinol-9 [chloroplast]
   Genes: ATTanz_1_CG10500 and ATTanz_1_CG11260 and ATTanz_1_CG11350 and ATTanz_1_CG12230 and ATTanz_1_1G15490 and ATTanz_1_1G42390 and ATTanz_1_1G59910 and ATTanz_1_1G70640 and ATTanz_1_2G14190 and ATTanz_1_2G29960 and ATTanz_1_3G30260 and ATTanz_1_3G46540 and ATTanz_1_4G14150 and AtCg00070 and AtCg00080 and AtCg00220 and AtCg00270 and AtCg00300 and AtCg00550 and AtCg00560 and AtCg00570 and AtCg00580 and AtCg00690 and AtCg00700

2933. photosystem II (PSII_h_EXP_3579), EC 1.10.3.9
   2 H2O, water [chloroplast] + 4 H+, proton [chloroplast] + 4 Photon [chloroplast] + 2 Plastoquinone-9 [chloroplast] + 0.00847227 prot_G00024 [chloroplast] + 0.00585607 prot_G00137 [chloroplast] + 0.00852701 prot_G00232 [chloroplast] + 0.0043989 prot_G00284 [chloroplast] + 0.00411388 prot_G00503 [chloroplast] + 0.00354605 prot_G00579 [chloroplast] + 0.0105973 prot_G00800 [chloroplast] + 0.00334461 prot_G00816 [chloroplast] + 0.00747528 prot_G01199 [chloroplast] + 0.0266649 prot_G01619 [chloroplast] + 0.0170967 prot_G01673 [chloroplast] + 0.0118793 prot_G01761 [chloroplast] + 0.0033811 prot_G01765 [chloroplast] + 0.0144323 prot_P56761 [chloroplast] + 0.00342562 prot_P56779 [chloroplast] + 0.00150243 prot_P56781 [chloroplast] + 0.0025454 prot_P56782 [chloroplast] + 0.00239724 prot_P56790 [chloroplast] + 0.00163125 prot_P60129 [chloroplast] + 0.00139477 prot_P61839 [chloroplast] + 0.00161446 prot_P62095 [chloroplast] + 0.00152104 prot_P62100 [chloroplast] + 0.00138054 prot_P62109 [chloroplast] + 0.00172321 prot_P62113 [chloroplast] -> O2, oxygen [chloroplast] + 4 H+, proton [thylakoidLumen] + 2 Plastoquinol-9 [chloroplast]
   Genes: ATTanz_1_CG10500 and ATTanz_1_CG11250 and ATTanz_1_CG11360 and ATTanz_1_CG12230 and ATTanz_1_1G15490 and ATTanz_1_1G42390 and ATTanz_1_1G59910 and ATTanz_1_1G70640 and ATTanz_1_2G14190 and ATTanz_1_2G29960 and ATTanz_1_3G30260 and ATTanz_1_3G46540 and ATTanz_1_4G14150 and AtCg00070 and AtCg00080 and AtCg00220 and AtCg00270 and AtCg00300 and AtCg00550 and AtCg00560 and AtCg00570 and AtCg00580 and AtCg00690 and AtCg00700

2934. photosystem II (PSII_h_EXP_358), EC 1.10.3.9
   2 H2O, water [chloroplast] + 4 H+, proton [chloroplast] + 4 Photon [chloroplast] + 2 Plastoquinone-9 [chloroplast] + 0.00847227 prot_G00024 [chloroplast] + 0.00585607 prot_G00137 [chloroplast] + 0.00852701 prot_G00232 [chloroplast] + 0.0043989 prot_G00284 [chloroplast] + 0.00411388 prot_G00503 [chloroplast] + 0.00354605 prot_G00579 [chloroplast] + 0.00334461 prot_G00816 [chloroplast] + 0.00721216 prot_G01079 [chloroplast] + 0.0106338 prot_G01365 [chloroplast] + 0.0118793 prot_G01589 [chloroplast] + 0.0170967 prot_G01601 [chloroplast] + 0.0033811 prot_G01684 [chloroplast] + 0.0266649 prot_G01698 [chloroplast] + 0.0144323 prot_P56761 [chloroplast] + 0.00342562 prot_P56779 [chloroplast] + 0.00150243 prot_P56781 [chloroplast] + 0.0025454 prot_P56782 [chloroplast] + 0.00239724 prot_P56790 [chloroplast] + 0.00163125 prot_P60129 [chloroplast] + 0.00139477 prot_P61839 [chloroplast] + 0.00161446 prot_P62095 [chloroplast] + 0.00152104 prot_P62100 [chloroplast] + 0.00138054 prot_P62109 [chloroplast] + 0.00172321 prot_P62113 [chloroplast] -> O2, oxygen [chloroplast] + 4 H+, proton [thylakoidLumen] + 2 Plastoquinol-9 [chloroplast]
   Genes: ATTanz_1_CG10300 and ATTanz_1_CG10540 and ATTanz_1_CG11030 and ATTanz_1_CG11570 and ATTanz_1_1G15490 and ATTanz_1_1G42390 and ATTanz_1_1G59910 and ATTanz_1_1G70640 and ATTanz_1_2G14190 and ATTanz_1_2G29960 and ATTanz_1_3G30260 and ATTanz_1_4G28350 and ATTanz_1_5G66040 and AtCg00070 and AtCg00080 and AtCg00220 and AtCg00270 and AtCg00300 and AtCg00550 and AtCg00560 and AtCg00570 and AtCg00580 and AtCg00690 and AtCg00700

2935. photosystem II (PSII_h_EXP_3580), EC 1.10.3.9
   2 H2O, water [chloroplast] + 4 H+, proton [chloroplast] + 4 Photon [chloroplast] + 2 Plastoquinone-9 [chloroplast] + 0.00847227 prot_G00024 [chloroplast] + 0.00585607 prot_G00137 [chloroplast] + 0.00852701 prot_G00232 [chloroplast] + 0.0043989 prot_G00284 [chloroplast] + 0.00411388 prot_G00503 [chloroplast] + 0.00354605 prot_G00579 [chloroplast] + 0.0105973 prot_G00800 [chloroplast] + 0.00334461 prot_G00816 [chloroplast] + 0.00747528 prot_G01199 [chloroplast] + 0.0266649 prot_G01619 [chloroplast] + 0.0170967 prot_G01731 [chloroplast] + 0.0033811 prot_G01740 [chloroplast] + 0.0118793 prot_G01761 [chloroplast] + 0.0144323 prot_P56761 [chloroplast] + 0.00342562 prot_P56779 [chloroplast] + 0.00150243 prot_P56781 [chloroplast] + 0.0025454 prot_P56782 [chloroplast] + 0.00239724 prot_P56790 [chloroplast] + 0.00163125 prot_P60129 [chloroplast] + 0.00139477 prot_P61839 [chloroplast] + 0.00161446 prot_P62095 [chloroplast] + 0.00152104 prot_P62100 [chloroplast] + 0.00138054 prot_P62109 [chloroplast] + 0.00172321 prot_P62113 [chloroplast] -> O2, oxygen [chloroplast] + 4 H+, proton [thylakoidLumen] + 2 Plastoquinol-9 [chloroplast]
   Genes: ATTanz_1_CG10500 and ATTanz_1_CG11160 and ATTanz_1_CG11450 and ATTanz_1_CG12230 and ATTanz_1_1G15490 and ATTanz_1_1G42390 and ATTanz_1_1G59910 and ATTanz_1_1G70640 and ATTanz_1_2G14190 and ATTanz_1_2G29960 and ATTanz_1_3G30260 and ATTanz_1_3G46540 and ATTanz_1_4G14150 and AtCg00070 and AtCg00080 and AtCg00220 and AtCg00270 and AtCg00300 and AtCg00550 and AtCg00560 and AtCg00570 and AtCg00580 and AtCg00690 and AtCg00700

2936. photosystem II (PSII_h_EXP_3581), EC 1.10.3.9
   2 H2O, water [chloroplast] + 4 H+, proton [chloroplast] + 4 Photon [chloroplast] + 2 Plastoquinone-9 [chloroplast] + 0.00847227 prot_G00024 [chloroplast] + 0.00585607 prot_G00137 [chloroplast] + 0.00852701 prot_G00232 [chloroplast] + 0.0043989 prot_G00284 [chloroplast] + 0.00411388 prot_G00503 [chloroplast] + 0.00354605 prot_G00579 [chloroplast] + 0.0105973 prot_G00800 [chloroplast] + 0.00334461 prot_G00816 [chloroplast] + 0.00747528 prot_G01199 [chloroplast] + 0.0266649 prot_G01619 [chloroplast] + 0.0170967 prot_G01717 [chloroplast] + 0.0033811 prot_G01722 [chloroplast] + 0.0118793 prot_G01761 [chloroplast] + 0.0144323 prot_P56761 [chloroplast] + 0.00342562 prot_P56779 [chloroplast] + 0.00150243 prot_P56781 [chloroplast] + 0.0025454 prot_P56782 [chloroplast] + 0.00239724 prot_P56790 [chloroplast] + 0.00163125 prot_P60129 [chloroplast] + 0.00139477 prot_P61839 [chloroplast] + 0.00161446 prot_P62095 [chloroplast] + 0.00152104 prot_P62100 [chloroplast] + 0.00138054 prot_P62109 [chloroplast] + 0.00172321 prot_P62113 [chloroplast] -> O2, oxygen [chloroplast] + 4 H+, proton [thylakoidLumen] + 2 Plastoquinol-9 [chloroplast]
   Genes: ATTanz_1_CG10500 and ATTanz_1_CG11150 and ATTanz_1_CG11460 and ATTanz_1_CG12230 and ATTanz_1_1G15490 and ATTanz_1_1G42390 and ATTanz_1_1G59910 and ATTanz_1_1G70640 and ATTanz_1_2G14190 and ATTanz_1_2G29960 and ATTanz_1_3G30260 and ATTanz_1_3G46540 and ATTanz_1_4G14150 and AtCg00070 and AtCg00080 and AtCg00220 and AtCg00270 and AtCg00300 and AtCg00550 and AtCg00560 and AtCg00570 and AtCg00580 and AtCg00690 and AtCg00700

2937. photosystem II (PSII_h_EXP_3582), EC 1.10.3.9
   2 H2O, water [chloroplast] + 4 H+, proton [chloroplast] + 4 Photon [chloroplast] + 2 Plastoquinone-9 [chloroplast] + 0.00847227 prot_G00024 [chloroplast] + 0.00585607 prot_G00137 [chloroplast] + 0.00852701 prot_G00232 [chloroplast] + 0.0043989 prot_G00284 [chloroplast] + 0.00411388 prot_G00503 [chloroplast] + 0.00354605 prot_G00579 [chloroplast] + 0.0105973 prot_G00800 [chloroplast] + 0.00334461 prot_G00816 [chloroplast] + 0.00747528 prot_G01199 [chloroplast] + 0.0033811 prot_G01664 [chloroplast] + 0.0170967 prot_G01673 [chloroplast] + 0.0266649 prot_G01696 [chloroplast] + 0.0118793 prot_G01761 [chloroplast] + 0.0144323 prot_P56761 [chloroplast] + 0.00342562 prot_P56779 [chloroplast] + 0.00150243 prot_P56781 [chloroplast] + 0.0025454 prot_P56782 [chloroplast] + 0.00239724 prot_P56790 [chloroplast] + 0.00163125 prot_P60129 [chloroplast] + 0.00139477 prot_P61839 [chloroplast] + 0.00161446 prot_P62095 [chloroplast] + 0.00152104 prot_P62100 [chloroplast] + 0.00138054 prot_P62109 [chloroplast] + 0.00172321 prot_P62113 [chloroplast] -> O2, oxygen [chloroplast] + 4 H+, proton [thylakoidLumen] + 2 Plastoquinol-9 [chloroplast]
   Genes: ATTanz_1_CG10590 and ATTanz_1_CG11250 and ATTanz_1_CG11260 and ATTanz_1_CG12230 and ATTanz_1_1G15490 and ATTanz_1_1G42390 and ATTanz_1_1G59910 and ATTanz_1_1G70640 and ATTanz_1_2G14190 and ATTanz_1_2G29960 and ATTanz_1_3G30260 and ATTanz_1_3G46540 and ATTanz_1_4G14150 and AtCg00070 and AtCg00080 and AtCg00220 and AtCg00270 and AtCg00300 and AtCg00550 and AtCg00560 and AtCg00570 and AtCg00580 and AtCg00690 and AtCg00700

2938. photosystem II (PSII_h_EXP_3583), EC 1.10.3.9
   2 H2O, water [chloroplast] + 4 H+, proton [chloroplast] + 4 Photon [chloroplast] + 2 Plastoquinone-9 [chloroplast] + 0.00847227 prot_G00024 [chloroplast] + 0.00585607 prot_G00137 [chloroplast] + 0.00852701 prot_G00232 [chloroplast] + 0.0043989 prot_G00284 [chloroplast] + 0.00411388 prot_G00503 [chloroplast] + 0.00354605 prot_G00579 [chloroplast] + 0.0105973 prot_G00800 [chloroplast] + 0.00334461 prot_G00816 [chloroplast] + 0.00747528 prot_G01199 [chloroplast] + 0.0266649 prot_G01696 [chloroplast] + 0.0033811 prot_G01740 [chloroplast] + 0.0118793 prot_G01761 [chloroplast] + 0.0167511 prot_G01767 [chloroplast] + 0.0144323 prot_P56761 [chloroplast] + 0.00342562 prot_P56779 [chloroplast] + 0.00150243 prot_P56781 [chloroplast] + 0.0025454 prot_P56782 [chloroplast] + 0.00239724 prot_P56790 [chloroplast] + 0.00163125 prot_P60129 [chloroplast] + 0.00139477 prot_P61839 [chloroplast] + 0.00161446 prot_P62095 [chloroplast] + 0.00152104 prot_P62100 [chloroplast] + 0.00138054 prot_P62109 [chloroplast] + 0.00172321 prot_P62113 [chloroplast] -> O2, oxygen [chloroplast] + 4 H+, proton [thylakoidLumen] + 2 Plastoquinol-9 [chloroplast]
   Genes: ATTanz_1_CG10590 and ATTanz_1_CG11160 and ATTanz_1_CG11350 and ATTanz_1_CG12230 and ATTanz_1_1G15490 and ATTanz_1_1G42390 and ATTanz_1_1G59910 and ATTanz_1_1G70640 and ATTanz_1_2G14190 and ATTanz_1_2G29960 and ATTanz_1_3G30260 and ATTanz_1_3G46540 and ATTanz_1_4G14150 and AtCg00070 and AtCg00080 and AtCg00220 and AtCg00270 and AtCg00300 and AtCg00550 and AtCg00560 and AtCg00570 and AtCg00580 and AtCg00690 and AtCg00700

2939. photosystem II (PSII_h_EXP_3584), EC 1.10.3.9
   2 H2O, water [chloroplast] + 4 H+, proton [chloroplast] + 4 Photon [chloroplast] + 2 Plastoquinone-9 [chloroplast] + 0.00847227 prot_G00024 [chloroplast] + 0.00585607 prot_G00137 [chloroplast] + 0.00852701 prot_G00232 [chloroplast] + 0.0043989 prot_G00284 [chloroplast] + 0.00411388 prot_G00503 [chloroplast] + 0.00354605 prot_G00579 [chloroplast] + 0.0105973 prot_G00800 [chloroplast] + 0.00334461 prot_G00816 [chloroplast] + 0.00747528 prot_G01199 [chloroplast] + 0.0266649 prot_G01696 [chloroplast] + 0.0170967 prot_G01717 [chloroplast] + 0.0118793 prot_G01761 [chloroplast] + 0.0033811 prot_G01765 [chloroplast] + 0.0144323 prot_P56761 [chloroplast] + 0.00342562 prot_P56779 [chloroplast] + 0.00150243 prot_P56781 [chloroplast] + 0.0025454 prot_P56782 [chloroplast] + 0.00239724 prot_P56790 [chloroplast] + 0.00163125 prot_P60129 [chloroplast] + 0.00139477 prot_P61839 [chloroplast] + 0.00161446 prot_P62095 [chloroplast] + 0.00152104 prot_P62100 [chloroplast] + 0.00138054 prot_P62109 [chloroplast] + 0.00172321 prot_P62113 [chloroplast] -> O2, oxygen [chloroplast] + 4 H+, proton [thylakoidLumen] + 2 Plastoquinol-9 [chloroplast]
   Genes: ATTanz_1_CG10590 and ATTanz_1_CG11150 and ATTanz_1_CG11360 and ATTanz_1_CG12230 and ATTanz_1_1G15490 and ATTanz_1_1G42390 and ATTanz_1_1G59910 and ATTanz_1_1G70640 and ATTanz_1_2G14190 and ATTanz_1_2G29960 and ATTanz_1_3G30260 and ATTanz_1_3G46540 and ATTanz_1_4G14150 and AtCg00070 and AtCg00080 and AtCg00220 and AtCg00270 and AtCg00300 and AtCg00550 and AtCg00560 and AtCg00570 and AtCg00580 and AtCg00690 and AtCg00700

2940. photosystem II (PSII_h_EXP_3585), EC 1.10.3.9
   2 H2O, water [chloroplast] + 4 H+, proton [chloroplast] + 4 Photon [chloroplast] + 2 Plastoquinone-9 [chloroplast] + 0.00847227 prot_G00024 [chloroplast] + 0.00585607 prot_G00137 [chloroplast] + 0.00852701 prot_G00232 [chloroplast] + 0.0043989 prot_G00284 [chloroplast] + 0.00411388 prot_G00503 [chloroplast] + 0.00354605 prot_G00579 [chloroplast] + 0.0105973 prot_G00800 [chloroplast] + 0.00334461 prot_G00816 [chloroplast] + 0.00747528 prot_G01199 [chloroplast] + 0.0170967 prot_G01601 [chloroplast] + 0.0266649 prot_G01619 [chloroplast] + 0.0033811 prot_G01684 [chloroplast] + 0.0118793 prot_G01761 [chloroplast] + 0.0144323 prot_P56761 [chloroplast] + 0.00342562 prot_P56779 [chloroplast] + 0.00150243 prot_P56781 [chloroplast] + 0.0025454 prot_P56782 [chloroplast] + 0.00239724 prot_P56790 [chloroplast] + 0.00163125 prot_P60129 [chloroplast] + 0.00139477 prot_P61839 [chloroplast] + 0.00161446 prot_P62095 [chloroplast] + 0.00152104 prot_P62100 [chloroplast] + 0.00138054 prot_P62109 [chloroplast] + 0.00172321 prot_P62113 [chloroplast] -> O2, oxygen [chloroplast] + 4 H+, proton [thylakoidLumen] + 2 Plastoquinol-9 [chloroplast]
   Genes: ATTanz_1_CG10500 and ATTanz_1_CG11030 and ATTanz_1_CG11570 and ATTanz_1_CG12230 and ATTanz_1_1G15490 and ATTanz_1_1G42390 and ATTanz_1_1G59910 and ATTanz_1_1G70640 and ATTanz_1_2G14190 and ATTanz_1_2G29960 and ATTanz_1_3G30260 and ATTanz_1_3G46540 and ATTanz_1_4G14150 and AtCg00070 and AtCg00080 and AtCg00220 and AtCg00270 and AtCg00300 and AtCg00550 and AtCg00560 and AtCg00570 and AtCg00580 and AtCg00690 and AtCg00700

2941. photosystem II (PSII_h_EXP_3586), EC 1.10.3.9
   2 H2O, water [chloroplast] + 4 H+, proton [chloroplast] + 4 Photon [chloroplast] + 2 Plastoquinone-9 [chloroplast] + 0.00847227 prot_G00024 [chloroplast] + 0.00585607 prot_G00137 [chloroplast] + 0.00852701 prot_G00232 [chloroplast] + 0.0043989 prot_G00284 [chloroplast] + 0.00411388 prot_G00503 [chloroplast] + 0.00354605 prot_G00579 [chloroplast] + 0.0105973 prot_G00800 [chloroplast] + 0.00334461 prot_G00816 [chloroplast] + 0.00747528 prot_G01199 [chloroplast] + 0.0170967 prot_G01639 [chloroplast] + 0.0033811 prot_G01684 [chloroplast] + 0.0266649 prot_G01696 [chloroplast] + 0.0118793 prot_G01761 [chloroplast] + 0.0144323 prot_P56761 [chloroplast] + 0.00342562 prot_P56779 [chloroplast] + 0.00150243 prot_P56781 [chloroplast] + 0.0025454 prot_P56782 [chloroplast] + 0.00239724 prot_P56790 [chloroplast] + 0.00163125 prot_P60129 [chloroplast] + 0.00139477 prot_P61839 [chloroplast] + 0.00161446 prot_P62095 [chloroplast] + 0.00152104 prot_P62100 [chloroplast] + 0.00138054 prot_P62109 [chloroplast] + 0.00172321 prot_P62113 [chloroplast] -> O2, oxygen [chloroplast] + 4 H+, proton [thylakoidLumen] + 2 Plastoquinol-9 [chloroplast]
   Genes: ATTanz_1_CG10590 and ATTanz_1_CG10930 and ATTanz_1_CG11570 and ATTanz_1_CG12230 and ATTanz_1_1G15490 and ATTanz_1_1G42390 and ATTanz_1_1G59910 and ATTanz_1_1G70640 and ATTanz_1_2G14190 and ATTanz_1_2G29960 and ATTanz_1_3G30260 and ATTanz_1_3G46540 and ATTanz_1_4G14150 and AtCg00070 and AtCg00080 and AtCg00220 and AtCg00270 and AtCg00300 and AtCg00550 and AtCg00560 and AtCg00570 and AtCg00580 and AtCg00690 and AtCg00700

2942. photosystem II (PSII_h_EXP_3587), EC 1.10.3.9
   2 H2O, water [chloroplast] + 4 H+, proton [chloroplast] + 4 Photon [chloroplast] + 2 Plastoquinone-9 [chloroplast] + 0.00847227 prot_G00024 [chloroplast] + 0.00585607 prot_G00137 [chloroplast] + 0.00852701 prot_G00232 [chloroplast] + 0.0043989 prot_G00284 [chloroplast] + 0.00411388 prot_G00503 [chloroplast] + 0.00354605 prot_G00579 [chloroplast] + 0.0105973 prot_G00800 [chloroplast] + 0.00334461 prot_G00816 [chloroplast] + 0.00747528 prot_G01199 [chloroplast] + 0.0033811 prot_G01636 [chloroplast] + 0.0266649 prot_G01696 [chloroplast] + 0.0170967 prot_G01731 [chloroplast] + 0.0118793 prot_G01761 [chloroplast] + 0.0144323 prot_P56761 [chloroplast] + 0.00342562 prot_P56779 [chloroplast] + 0.00150243 prot_P56781 [chloroplast] + 0.0025454 prot_P56782 [chloroplast] + 0.00239724 prot_P56790 [chloroplast] + 0.00163125 prot_P60129 [chloroplast] + 0.00139477 prot_P61839 [chloroplast] + 0.00161446 prot_P62095 [chloroplast] + 0.00152104 prot_P62100 [chloroplast] + 0.00138054 prot_P62109 [chloroplast] + 0.00172321 prot_P62113 [chloroplast] -> O2, oxygen [chloroplast] + 4 H+, proton [thylakoidLumen] + 2 Plastoquinol-9 [chloroplast]
   Genes: ATTanz_1_CG10590 and ATTanz_1_CG11040 and ATTanz_1_CG11450 and ATTanz_1_CG12230 and ATTanz_1_1G15490 and ATTanz_1_1G42390 and ATTanz_1_1G59910 and ATTanz_1_1G70640 and ATTanz_1_2G14190 and ATTanz_1_2G29960 and ATTanz_1_3G30260 and ATTanz_1_3G46540 and ATTanz_1_4G14150 and AtCg00070 and AtCg00080 and AtCg00220 and AtCg00270 and AtCg00300 and AtCg00550 and AtCg00560 and AtCg00570 and AtCg00580 and AtCg00690 and AtCg00700

2943. photosystem II (PSII_h_EXP_3588), EC 1.10.3.9
   2 H2O, water [chloroplast] + 4 H+, proton [chloroplast] + 4 Photon [chloroplast] + 2 Plastoquinone-9 [chloroplast] + 0.00847227 prot_G00024 [chloroplast] + 0.00585607 prot_G00137 [chloroplast] + 0.00852701 prot_G00232 [chloroplast] + 0.0043989 prot_G00284 [chloroplast] + 0.00411388 prot_G00503 [chloroplast] + 0.00354605 prot_G00579 [chloroplast] + 0.0105973 prot_G00800 [chloroplast] + 0.00334461 prot_G00816 [chloroplast] + 0.00747528 prot_G01199 [chloroplast] + 0.0170967 prot_G01601 [chloroplast] + 0.0266649 prot_G01696 [chloroplast] + 0.0033811 prot_G01722 [chloroplast] + 0.0118793 prot_G01761 [chloroplast] + 0.0144323 prot_P56761 [chloroplast] + 0.00342562 prot_P56779 [chloroplast] + 0.00150243 prot_P56781 [chloroplast] + 0.0025454 prot_P56782 [chloroplast] + 0.00239724 prot_P56790 [chloroplast] + 0.00163125 prot_P60129 [chloroplast] + 0.00139477 prot_P61839 [chloroplast] + 0.00161446 prot_P62095 [chloroplast] + 0.00152104 prot_P62100 [chloroplast] + 0.00138054 prot_P62109 [chloroplast] + 0.00172321 prot_P62113 [chloroplast] -> O2, oxygen [chloroplast] + 4 H+, proton [thylakoidLumen] + 2 Plastoquinol-9 [chloroplast]
   Genes: ATTanz_1_CG10590 and ATTanz_1_CG11030 and ATTanz_1_CG11460 and ATTanz_1_CG12230 and ATTanz_1_1G15490 and ATTanz_1_1G42390 and ATTanz_1_1G59910 and ATTanz_1_1G70640 and ATTanz_1_2G14190 and ATTanz_1_2G29960 and ATTanz_1_3G30260 and ATTanz_1_3G46540 and ATTanz_1_4G14150 and AtCg00070 and AtCg00080 and AtCg00220 and AtCg00270 and AtCg00300 and AtCg00550 and AtCg00560 and AtCg00570 and AtCg00580 and AtCg00690 and AtCg00700

2944. photosystem II (PSII_h_EXP_3589), EC 1.10.3.9
   2 H2O, water [chloroplast] + 4 H+, proton [chloroplast] + 4 Photon [chloroplast] + 2 Plastoquinone-9 [chloroplast] + 0.00847227 prot_G00024 [chloroplast] + 0.00585607 prot_G00137 [chloroplast] + 0.00852701 prot_G00232 [chloroplast] + 0.0043989 prot_G00284 [chloroplast] + 0.00411388 prot_G00503 [chloroplast] + 0.00354605 prot_G00579 [chloroplast] + 0.0105973 prot_G00800 [chloroplast] + 0.00334461 prot_G00816 [chloroplast] + 0.00747528 prot_G01199 [chloroplast] + 0.0033811 prot_G01664 [chloroplast] + 0.0170967 prot_G01673 [chloroplast] + 0.0266649 prot_G01698 [chloroplast] + 0.0118793 prot_G01761 [chloroplast] + 0.0144323 prot_P56761 [chloroplast] + 0.00342562 prot_P56779 [chloroplast] + 0.00150243 prot_P56781 [chloroplast] + 0.0025454 prot_P56782 [chloroplast] + 0.00239724 prot_P56790 [chloroplast] + 0.00163125 prot_P60129 [chloroplast] + 0.00139477 prot_P61839 [chloroplast] + 0.00161446 prot_P62095 [chloroplast] + 0.00152104 prot_P62100 [chloroplast] + 0.00138054 prot_P62109 [chloroplast] + 0.00172321 prot_P62113 [chloroplast] -> O2, oxygen [chloroplast] + 4 H+, proton [thylakoidLumen] + 2 Plastoquinol-9 [chloroplast]
   Genes: ATTanz_1_CG10540 and ATTanz_1_CG11250 and ATTanz_1_CG11260 and ATTanz_1_CG12230 and ATTanz_1_1G15490 and ATTanz_1_1G42390 and ATTanz_1_1G59910 and ATTanz_1_1G70640 and ATTanz_1_2G14190 and ATTanz_1_2G29960 and ATTanz_1_3G30260 and ATTanz_1_3G46540 and ATTanz_1_4G14150 and AtCg00070 and AtCg00080 and AtCg00220 and AtCg00270 and AtCg00300 and AtCg00550 and AtCg00560 and AtCg00570 and AtCg00580 and AtCg00690 and AtCg00700

2945. photosystem II (PSII_h_EXP_359), EC 1.10.3.9
   2 H2O, water [chloroplast] + 4 H+, proton [chloroplast] + 4 Photon [chloroplast] + 2 Plastoquinone-9 [chloroplast] + 0.00847227 prot_G00024 [chloroplast] + 0.00585607 prot_G00137 [chloroplast] + 0.00852701 prot_G00232 [chloroplast] + 0.0043989 prot_G00284 [chloroplast] + 0.00411388 prot_G00503 [chloroplast] + 0.00354605 prot_G00579 [chloroplast] + 0.00334461 prot_G00816 [chloroplast] + 0.00721216 prot_G01079 [chloroplast] + 0.0106338 prot_G01365 [chloroplast] + 0.0118793 prot_G01589 [chloroplast] + 0.0033811 prot_G01765 [chloroplast] + 0.0167511 prot_G01767 [chloroplast] + 0.014829 prot_G01779 [chloroplast] + 0.0144323 prot_P56761 [chloroplast] + 0.00342562 prot_P56779 [chloroplast] + 0.00150243 prot_P56781 [chloroplast] + 0.0025454 prot_P56782 [chloroplast] + 0.00239724 prot_P56790 [chloroplast] + 0.00163125 prot_P60129 [chloroplast] + 0.00139477 prot_P61839 [chloroplast] + 0.00161446 prot_P62095 [chloroplast] + 0.00152104 prot_P62100 [chloroplast] + 0.00138054 prot_P62109 [chloroplast] + 0.00172321 prot_P62113 [chloroplast] -> O2, oxygen [chloroplast] + 4 H+, proton [thylakoidLumen] + 2 Plastoquinol-9 [chloroplast]
   Genes: ATTanz_1_CG10300 and ATTanz_1_CG10430 and ATTanz_1_CG11350 and ATTanz_1_CG11360 and ATTanz_1_1G15490 and ATTanz_1_1G42390 and ATTanz_1_1G59910 and ATTanz_1_1G70640 and ATTanz_1_2G14190 and ATTanz_1_2G29960 and ATTanz_1_3G30260 and ATTanz_1_4G28350 and ATTanz_1_5G66040 and AtCg00070 and AtCg00080 and AtCg00220 and AtCg00270 and AtCg00300 and AtCg00550 and AtCg00560 and AtCg00570 and AtCg00580 and AtCg00690 and AtCg00700

2946. photosystem II (PSII_h_EXP_3590), EC 1.10.3.9
   2 H2O, water [chloroplast] + 4 H+, proton [chloroplast] + 4 Photon [chloroplast] + 2 Plastoquinone-9 [chloroplast] + 0.00847227 prot_G00024 [chloroplast] + 0.00585607 prot_G00137 [chloroplast] + 0.00852701 prot_G00232 [chloroplast] + 0.0043989 prot_G00284 [chloroplast] + 0.00411388 prot_G00503 [chloroplast] + 0.00354605 prot_G00579 [chloroplast] + 0.0105973 prot_G00800 [chloroplast] + 0.00334461 prot_G00816 [chloroplast] + 0.00747528 prot_G01199 [chloroplast] + 0.0266649 prot_G01698 [chloroplast] + 0.0033811 prot_G01740 [chloroplast] + 0.0118793 prot_G01761 [chloroplast] + 0.0167511 prot_G01767 [chloroplast] + 0.0144323 prot_P56761 [chloroplast] + 0.00342562 prot_P56779 [chloroplast] + 0.00150243 prot_P56781 [chloroplast] + 0.0025454 prot_P56782 [chloroplast] + 0.00239724 prot_P56790 [chloroplast] + 0.00163125 prot_P60129 [chloroplast] + 0.00139477 prot_P61839 [chloroplast] + 0.00161446 prot_P62095 [chloroplast] + 0.00152104 prot_P62100 [chloroplast] + 0.00138054 prot_P62109 [chloroplast] + 0.00172321 prot_P62113 [chloroplast] -> O2, oxygen [chloroplast] + 4 H+, proton [thylakoidLumen] + 2 Plastoquinol-9 [chloroplast]
   Genes: ATTanz_1_CG10540 and ATTanz_1_CG11160 and ATTanz_1_CG11350 and ATTanz_1_CG12230 and ATTanz_1_1G15490 and ATTanz_1_1G42390 and ATTanz_1_1G59910 and ATTanz_1_1G70640 and ATTanz_1_2G14190 and ATTanz_1_2G29960 and ATTanz_1_3G30260 and ATTanz_1_3G46540 and ATTanz_1_4G14150 and AtCg00070 and AtCg00080 and AtCg00220 and AtCg00270 and AtCg00300 and AtCg00550 and AtCg00560 and AtCg00570 and AtCg00580 and AtCg00690 and AtCg00700

2947. photosystem II (PSII_h_EXP_3591), EC 1.10.3.9
   2 H2O, water [chloroplast] + 4 H+, proton [chloroplast] + 4 Photon [chloroplast] + 2 Plastoquinone-9 [chloroplast] + 0.00847227 prot_G00024 [chloroplast] + 0.00585607 prot_G00137 [chloroplast] + 0.00852701 prot_G00232 [chloroplast] + 0.0043989 prot_G00284 [chloroplast] + 0.00411388 prot_G00503 [chloroplast] + 0.00354605 prot_G00579 [chloroplast] + 0.0105973 prot_G00800 [chloroplast] + 0.00334461 prot_G00816 [chloroplast] + 0.00747528 prot_G01199 [chloroplast] + 0.0266649 prot_G01698 [chloroplast] + 0.0170967 prot_G01717 [chloroplast] + 0.0118793 prot_G01761 [chloroplast] + 0.0033811 prot_G01765 [chloroplast] + 0.0144323 prot_P56761 [chloroplast] + 0.00342562 prot_P56779 [chloroplast] + 0.00150243 prot_P56781 [chloroplast] + 0.0025454 prot_P56782 [chloroplast] + 0.00239724 prot_P56790 [chloroplast] + 0.00163125 prot_P60129 [chloroplast] + 0.00139477 prot_P61839 [chloroplast] + 0.00161446 prot_P62095 [chloroplast] + 0.00152104 prot_P62100 [chloroplast] + 0.00138054 prot_P62109 [chloroplast] + 0.00172321 prot_P62113 [chloroplast] -> O2, oxygen [chloroplast] + 4 H+, proton [thylakoidLumen] + 2 Plastoquinol-9 [chloroplast]
   Genes: ATTanz_1_CG10540 and ATTanz_1_CG11150 and ATTanz_1_CG11360 and ATTanz_1_CG12230 and ATTanz_1_1G15490 and ATTanz_1_1G42390 and ATTanz_1_1G59910 and ATTanz_1_1G70640 and ATTanz_1_2G14190 and ATTanz_1_2G29960 and ATTanz_1_3G30260 and ATTanz_1_3G46540 and ATTanz_1_4G14150 and AtCg00070 and AtCg00080 and AtCg00220 and AtCg00270 and AtCg00300 and AtCg00550 and AtCg00560 and AtCg00570 and AtCg00580 and AtCg00690 and AtCg00700

2948. photosystem II (PSII_h_EXP_3592), EC 1.10.3.9
   2 H2O, water [chloroplast] + 4 H+, proton [chloroplast] + 4 Photon [chloroplast] + 2 Plastoquinone-9 [chloroplast] + 0.00847227 prot_G00024 [chloroplast] + 0.00585607 prot_G00137 [chloroplast] + 0.00852701 prot_G00232 [chloroplast] + 0.0043989 prot_G00284 [chloroplast] + 0.00411388 prot_G00503 [chloroplast] + 0.00354605 prot_G00579 [chloroplast] + 0.0105973 prot_G00800 [chloroplast] + 0.00334461 prot_G00816 [chloroplast] + 0.00747528 prot_G01199 [chloroplast] + 0.0170967 prot_G01639 [chloroplast] + 0.0033811 prot_G01684 [chloroplast] + 0.0266649 prot_G01698 [chloroplast] + 0.0118793 prot_G01761 [chloroplast] + 0.0144323 prot_P56761 [chloroplast] + 0.00342562 prot_P56779 [chloroplast] + 0.00150243 prot_P56781 [chloroplast] + 0.0025454 prot_P56782 [chloroplast] + 0.00239724 prot_P56790 [chloroplast] + 0.00163125 prot_P60129 [chloroplast] + 0.00139477 prot_P61839 [chloroplast] + 0.00161446 prot_P62095 [chloroplast] + 0.00152104 prot_P62100 [chloroplast] + 0.00138054 prot_P62109 [chloroplast] + 0.00172321 prot_P62113 [chloroplast] -> O2, oxygen [chloroplast] + 4 H+, proton [thylakoidLumen] + 2 Plastoquinol-9 [chloroplast]
   Genes: ATTanz_1_CG10540 and ATTanz_1_CG10930 and ATTanz_1_CG11570 and ATTanz_1_CG12230 and ATTanz_1_1G15490 and ATTanz_1_1G42390 and ATTanz_1_1G59910 and ATTanz_1_1G70640 and ATTanz_1_2G14190 and ATTanz_1_2G29960 and ATTanz_1_3G30260 and ATTanz_1_3G46540 and ATTanz_1_4G14150 and AtCg00070 and AtCg00080 and AtCg00220 and AtCg00270 and AtCg00300 and AtCg00550 and AtCg00560 and AtCg00570 and AtCg00580 and AtCg00690 and AtCg00700

2949. photosystem II (PSII_h_EXP_3593), EC 1.10.3.9
   2 H2O, water [chloroplast] + 4 H+, proton [chloroplast] + 4 Photon [chloroplast] + 2 Plastoquinone-9 [chloroplast] + 0.00847227 prot_G00024 [chloroplast] + 0.00585607 prot_G00137 [chloroplast] + 0.00852701 prot_G00232 [chloroplast] + 0.0043989 prot_G00284 [chloroplast] + 0.00411388 prot_G00503 [chloroplast] + 0.00354605 prot_G00579 [chloroplast] + 0.0105973 prot_G00800 [chloroplast] + 0.00334461 prot_G00816 [chloroplast] + 0.00747528 prot_G01199 [chloroplast] + 0.0033811 prot_G01664 [chloroplast] + 0.0118793 prot_G01761 [chloroplast] + 0.0167511 prot_G01767 [chloroplast] + 0.014829 prot_G01779 [chloroplast] + 0.0144323 prot_P56761 [chloroplast] + 0.00342562 prot_P56779 [chloroplast] + 0.00150243 prot_P56781 [chloroplast] + 0.0025454 prot_P56782 [chloroplast] + 0.00239724 prot_P56790 [chloroplast] + 0.00163125 prot_P60129 [chloroplast] + 0.00139477 prot_P61839 [chloroplast] + 0.00161446 prot_P62095 [chloroplast] + 0.00152104 prot_P62100 [chloroplast] + 0.00138054 prot_P62109 [chloroplast] + 0.00172321 prot_P62113 [chloroplast] -> O2, oxygen [chloroplast] + 4 H+, proton [thylakoidLumen] + 2 Plastoquinol-9 [chloroplast]
   Genes: ATTanz_1_CG10430 and ATTanz_1_CG11260 and ATTanz_1_CG11350 and ATTanz_1_CG12230 and ATTanz_1_1G15490 and ATTanz_1_1G42390 and ATTanz_1_1G59910 and ATTanz_1_1G70640 and ATTanz_1_2G14190 and ATTanz_1_2G29960 and ATTanz_1_3G30260 and ATTanz_1_3G46540 and ATTanz_1_4G14150 and AtCg00070 and AtCg00080 and AtCg00220 and AtCg00270 and AtCg00300 and AtCg00550 and AtCg00560 and AtCg00570 and AtCg00580 and AtCg00690 and AtCg00700

2950. photosystem II (PSII_h_EXP_3594), EC 1.10.3.9
   2 H2O, water [chloroplast] + 4 H+, proton [chloroplast] + 4 Photon [chloroplast] + 2 Plastoquinone-9 [chloroplast] + 0.00847227 prot_G00024 [chloroplast] + 0.00585607 prot_G00137 [chloroplast] + 0.00852701 prot_G00232 [chloroplast] + 0.0043989 prot_G00284 [chloroplast] + 0.00411388 prot_G00503 [chloroplast] + 0.00354605 prot_G00579 [chloroplast] + 0.0105973 prot_G00800 [chloroplast] + 0.00334461 prot_G00816 [chloroplast] + 0.00747528 prot_G01199 [chloroplast] + 0.0170967 prot_G01673 [chloroplast] + 0.0118793 prot_G01761 [chloroplast] + 0.0033811 prot_G01765 [chloroplast] + 0.014829 prot_G01779 [chloroplast] + 0.0144323 prot_P56761 [chloroplast] + 0.00342562 prot_P56779 [chloroplast] + 0.00150243 prot_P56781 [chloroplast] + 0.0025454 prot_P56782 [chloroplast] + 0.00239724 prot_P56790 [chloroplast] + 0.00163125 prot_P60129 [chloroplast] + 0.00139477 prot_P61839 [chloroplast] + 0.00161446 prot_P62095 [chloroplast] + 0.00152104 prot_P62100 [chloroplast] + 0.00138054 prot_P62109 [chloroplast] + 0.00172321 prot_P62113 [chloroplast] -> O2, oxygen [chloroplast] + 4 H+, proton [thylakoidLumen] + 2 Plastoquinol-9 [chloroplast]
   Genes: ATTanz_1_CG10430 and ATTanz_1_CG11250 and ATTanz_1_CG11360 and ATTanz_1_CG12230 and ATTanz_1_1G15490 and ATTanz_1_1G42390 and ATTanz_1_1G59910 and ATTanz_1_1G70640 and ATTanz_1_2G14190 and ATTanz_1_2G29960 and ATTanz_1_3G30260 and ATTanz_1_3G46540 and ATTanz_1_4G14150 and AtCg00070 and AtCg00080 and AtCg00220 and AtCg00270 and AtCg00300 and AtCg00550 and AtCg00560 and AtCg00570 and AtCg00580 and AtCg00690 and AtCg00700

2951. photosystem II (PSII_h_EXP_3595), EC 1.10.3.9
   2 H2O, water [chloroplast] + 4 H+, proton [chloroplast] + 4 Photon [chloroplast] + 2 Plastoquinone-9 [chloroplast] + 0.00847227 prot_G00024 [chloroplast] + 0.00585607 prot_G00137 [chloroplast] + 0.00852701 prot_G00232 [chloroplast] + 0.0043989 prot_G00284 [chloroplast] + 0.00411388 prot_G00503 [chloroplast] + 0.00354605 prot_G00579 [chloroplast] + 0.0105973 prot_G00800 [chloroplast] + 0.00334461 prot_G00816 [chloroplast] + 0.00747528 prot_G01199 [chloroplast] + 0.0170967 prot_G01731 [chloroplast] + 0.0033811 prot_G01740 [chloroplast] + 0.0118793 prot_G01761 [chloroplast] + 0.014829 prot_G01779 [chloroplast] + 0.0144323 prot_P56761 [chloroplast] + 0.00342562 prot_P56779 [chloroplast] + 0.00150243 prot_P56781 [chloroplast] + 0.0025454 prot_P56782 [chloroplast] + 0.00239724 prot_P56790 [chloroplast] + 0.00163125 prot_P60129 [chloroplast] + 0.00139477 prot_P61839 [chloroplast] + 0.00161446 prot_P62095 [chloroplast] + 0.00152104 prot_P62100 [chloroplast] + 0.00138054 prot_P62109 [chloroplast] + 0.00172321 prot_P62113 [chloroplast] -> O2, oxygen [chloroplast] + 4 H+, proton [thylakoidLumen] + 2 Plastoquinol-9 [chloroplast]
   Genes: ATTanz_1_CG10430 and ATTanz_1_CG11160 and ATTanz_1_CG11450 and ATTanz_1_CG12230 and ATTanz_1_1G15490 and ATTanz_1_1G42390 and ATTanz_1_1G59910 and ATTanz_1_1G70640 and ATTanz_1_2G14190 and ATTanz_1_2G29960 and ATTanz_1_3G30260 and ATTanz_1_3G46540 and ATTanz_1_4G14150 and AtCg00070 and AtCg00080 and AtCg00220 and AtCg00270 and AtCg00300 and AtCg00550 and AtCg00560 and AtCg00570 and AtCg00580 and AtCg00690 and AtCg00700

2952. photosystem II (PSII_h_EXP_3596), EC 1.10.3.9
   2 H2O, water [chloroplast] + 4 H+, proton [chloroplast] + 4 Photon [chloroplast] + 2 Plastoquinone-9 [chloroplast] + 0.00847227 prot_G00024 [chloroplast] + 0.00585607 prot_G00137 [chloroplast] + 0.00852701 prot_G00232 [chloroplast] + 0.0043989 prot_G00284 [chloroplast] + 0.00411388 prot_G00503 [chloroplast] + 0.00354605 prot_G00579 [chloroplast] + 0.0105973 prot_G00800 [chloroplast] + 0.00334461 prot_G00816 [chloroplast] + 0.00747528 prot_G01199 [chloroplast] + 0.0170967 prot_G01717 [chloroplast] + 0.0033811 prot_G01722 [chloroplast] + 0.0118793 prot_G01761 [chloroplast] + 0.014829 prot_G01779 [chloroplast] + 0.0144323 prot_P56761 [chloroplast] + 0.00342562 prot_P56779 [chloroplast] + 0.00150243 prot_P56781 [chloroplast] + 0.0025454 prot_P56782 [chloroplast] + 0.00239724 prot_P56790 [chloroplast] + 0.00163125 prot_P60129 [chloroplast] + 0.00139477 prot_P61839 [chloroplast] + 0.00161446 prot_P62095 [chloroplast] + 0.00152104 prot_P62100 [chloroplast] + 0.00138054 prot_P62109 [chloroplast] + 0.00172321 prot_P62113 [chloroplast] -> O2, oxygen [chloroplast] + 4 H+, proton [thylakoidLumen] + 2 Plastoquinol-9 [chloroplast]
   Genes: ATTanz_1_CG10430 and ATTanz_1_CG11150 and ATTanz_1_CG11460 and ATTanz_1_CG12230 and ATTanz_1_1G15490 and ATTanz_1_1G42390 and ATTanz_1_1G59910 and ATTanz_1_1G70640 and ATTanz_1_2G14190 and ATTanz_1_2G29960 and ATTanz_1_3G30260 and ATTanz_1_3G46540 and ATTanz_1_4G14150 and AtCg00070 and AtCg00080 and AtCg00220 and AtCg00270 and AtCg00300 and AtCg00550 and AtCg00560 and AtCg00570 and AtCg00580 and AtCg00690 and AtCg00700

2953. photosystem II (PSII_h_EXP_3597), EC 1.10.3.9
   2 H2O, water [chloroplast] + 4 H+, proton [chloroplast] + 4 Photon [chloroplast] + 2 Plastoquinone-9 [chloroplast] + 0.00847227 prot_G00024 [chloroplast] + 0.00585607 prot_G00137 [chloroplast] + 0.00852701 prot_G00232 [chloroplast] + 0.0043989 prot_G00284 [chloroplast] + 0.00411388 prot_G00503 [chloroplast] + 0.00354605 prot_G00579 [chloroplast] + 0.0105973 prot_G00800 [chloroplast] + 0.00334461 prot_G00816 [chloroplast] + 0.00747528 prot_G01199 [chloroplast] + 0.0033811 prot_G01636 [chloroplast] + 0.0266649 prot_G01698 [chloroplast] + 0.0170967 prot_G01731 [chloroplast] + 0.0118793 prot_G01761 [chloroplast] + 0.0144323 prot_P56761 [chloroplast] + 0.00342562 prot_P56779 [chloroplast] + 0.00150243 prot_P56781 [chloroplast] + 0.0025454 prot_P56782 [chloroplast] + 0.00239724 prot_P56790 [chloroplast] + 0.00163125 prot_P60129 [chloroplast] + 0.00139477 prot_P61839 [chloroplast] + 0.00161446 prot_P62095 [chloroplast] + 0.00152104 prot_P62100 [chloroplast] + 0.00138054 prot_P62109 [chloroplast] + 0.00172321 prot_P62113 [chloroplast] -> O2, oxygen [chloroplast] + 4 H+, proton [thylakoidLumen] + 2 Plastoquinol-9 [chloroplast]
   Genes: ATTanz_1_CG10540 and ATTanz_1_CG11040 and ATTanz_1_CG11450 and ATTanz_1_CG12230 and ATTanz_1_1G15490 and ATTanz_1_1G42390 and ATTanz_1_1G59910 and ATTanz_1_1G70640 and ATTanz_1_2G14190 and ATTanz_1_2G29960 and ATTanz_1_3G30260 and ATTanz_1_3G46540 and ATTanz_1_4G14150 and AtCg00070 and AtCg00080 and AtCg00220 and AtCg00270 and AtCg00300 and AtCg00550 and AtCg00560 and AtCg00570 and AtCg00580 and AtCg00690 and AtCg00700

2954. photosystem II (PSII_h_EXP_3598), EC 1.10.3.9
   2 H2O, water [chloroplast] + 4 H+, proton [chloroplast] + 4 Photon [chloroplast] + 2 Plastoquinone-9 [chloroplast] + 0.00847227 prot_G00024 [chloroplast] + 0.00585607 prot_G00137 [chloroplast] + 0.00852701 prot_G00232 [chloroplast] + 0.0043989 prot_G00284 [chloroplast] + 0.00411388 prot_G00503 [chloroplast] + 0.00354605 prot_G00579 [chloroplast] + 0.0105973 prot_G00800 [chloroplast] + 0.00334461 prot_G00816 [chloroplast] + 0.00747528 prot_G01199 [chloroplast] + 0.0170967 prot_G01601 [chloroplast] + 0.0266649 prot_G01698 [chloroplast] + 0.0033811 prot_G01722 [chloroplast] + 0.0118793 prot_G01761 [chloroplast] + 0.0144323 prot_P56761 [chloroplast] + 0.00342562 prot_P56779 [chloroplast] + 0.00150243 prot_P56781 [chloroplast] + 0.0025454 prot_P56782 [chloroplast] + 0.00239724 prot_P56790 [chloroplast] + 0.00163125 prot_P60129 [chloroplast] + 0.00139477 prot_P61839 [chloroplast] + 0.00161446 prot_P62095 [chloroplast] + 0.00152104 prot_P62100 [chloroplast] + 0.00138054 prot_P62109 [chloroplast] + 0.00172321 prot_P62113 [chloroplast] -> O2, oxygen [chloroplast] + 4 H+, proton [thylakoidLumen] + 2 Plastoquinol-9 [chloroplast]
   Genes: ATTanz_1_CG10540 and ATTanz_1_CG11030 and ATTanz_1_CG11460 and ATTanz_1_CG12230 and ATTanz_1_1G15490 and ATTanz_1_1G42390 and ATTanz_1_1G59910 and ATTanz_1_1G70640 and ATTanz_1_2G14190 and ATTanz_1_2G29960 and ATTanz_1_3G30260 and ATTanz_1_3G46540 and ATTanz_1_4G14150 and AtCg00070 and AtCg00080 and AtCg00220 and AtCg00270 and AtCg00300 and AtCg00550 and AtCg00560 and AtCg00570 and AtCg00580 and AtCg00690 and AtCg00700